Glycolysis / Gluconeogenesis in Lactobacillus crispatus
Subsystem of Lactobacillus crispatus strain VMC7 (Tjmoutinho/Lactobacillus), a genome-scale metabolic model of Lactobacillus crispatus. It holds 17 reactions and 21 genes.
The model file names no subsystems; reactions are grouped by the subsystem or pathway that their identifiers have in BiGG, VMH, KEGG or MetaCyc, so a group may be only a fragment of its pathway.

reaction | equation | compartment | EC | gene rule | PMID
rxn00247_c: ATP:oxaloacetate carboxy-lyase (transphosphorylating;phosphoenolpyruvate-forming) | ATP + Oxaloacetate => ADP + CO2 + Phosphoenolpyruvate | cytosol | 4.1.1.49 | 47770__SBML_DOT SBML_DOT__peg_._485 | -
rxn00519_c: ITP:oxaloacetate carboxy-lyase (adding ITP; phosphoenolpyruvate-forming) | Oxaloacetate + ITP <=> CO2 + Phosphoenolpyruvate + IDP | cytosol | 4.1.1.32 | 47770__SBML_DOT SBML_DOT__peg_._1837 | -
rxn00148_c: ATP:pyruvate 2-O-phosphotransferase | ATP + Pyruvate <=> ADP + Phosphoenolpyruvate + H+ | cytosol | 2.7.1.40 | 47770__SBML_DOT SBML_DOT__peg_._1856 | -
rxn00459_c: 2-phospho-D-glycerate hydro-lyase (phosphoenolpyruvate-forming) | 2-Phospho-D-glycerate <=> H2O + Phosphoenolpyruvate | cytosol | 4.2.1.11 | 47770__SBML_DOT SBML_DOT__peg_._1510 | -
rxn03482_c: Salicin 6-phosphate glucohydrolase | H2O + Salicin-6P => beta-D-Glucose 6-phosphate + Saligenin | cytosol | 3.2.1.86 | 47770__SBML_DOT SBML_DOT__peg_._1231 or 47770__SBML_DOT SBML_DOT__peg_._1231 | -
rxn02380_c: beta-D-Glucose 6-phosphate ketol-isomerase | beta-D-Glucose 6-phosphate <=> D-fructose-6-phosphate | cytosol | 5.3.1.9 | 47770__SBML_DOT SBML_DOT__peg_._1207 | -
rxn01977_c: alpha-D-Glucose 6-phosphate ketol-isomerase | D-glucose-6-phosphate <=> beta-D-Glucose 6-phosphate | cytosol | 5.1.3.15, 5.3.1.9 | 47770__SBML_DOT SBML_DOT__peg_._1207 | -
rxn00781_c: D-Glyceraldehyde-3-phosphate:NAD+ oxidoreductase(phosphorylating) | NAD + Phosphate + Glyceraldehyde3-phosphate <=> NADH + H+ + 1,3-Bisphospho-D-glycerate | cytosol | 1.2.1.12, 1.2.1.59 | 47770__SBML_DOT SBML_DOT__peg_._671 | -
rxn01100_c: ATP:3-phospho-D-glycerate 1-phosphotransferase | ATP + 3-Phosphoglycerate <=> ADP + 1,3-Bisphospho-D-glycerate | cytosol | 2.7.2.3 | 47770__SBML_DOT SBML_DOT__peg_._670 | -
rxn00305_c: GTP:oxaloacetate carboxy-lyase (adding GTP;phosphoenolpyruvate-forming) | Oxaloacetate + GTP => CO2 + GDP + Phosphoenolpyruvate | cytosol | 4.1.1.32 | 47770__SBML_DOT SBML_DOT__peg_._1837 | -
rxn00499_c: (S)-Lactate:NAD+ oxidoreductase | NAD + L-Lactate <=> NADH + Pyruvate + H+ | cytosol | 1.1.1.27 | (47770__SBML_DOT SBML_DOT__peg_._1765 or 47770__SBML_DOT SBML_DOT__peg_._2143 or 47770__SBML_DOT SBML_DOT__peg_._2210) or (47770__SBML_DOT SBML_DOT__peg_._1765 or 47770__SBML_DOT SBML_DOT__peg_._2143 or 47770__SBML_DOT SBML_DOT__peg_._2210) | -
rxn00747_c: D-glyceraldehyde-3-phosphate aldose-ketose-isomerase | Glyceraldehyde3-phosphate <=> Glycerone-phosphate | cytosol | 5.3.1.1 | 47770__SBML_DOT SBML_DOT__peg_._669 | -
rxn03481_c: Arbutin 6-phosphate glucohydrolase | H2O + Arbutin-6P => Quinol + beta-D-Glucose 6-phosphate | cytosol | 3.2.1.86 | 47770__SBML_DOT SBML_DOT__peg_._1231 or 47770__SBML_DOT SBML_DOT__peg_._1231 | -
rxn01106_c: 2-Phospho-D-glycerate 2,3-phosphomutase | 2-Phospho-D-glycerate <=> 3-Phosphoglycerate | cytosol | 5.4.2.1, 5.4.2.11, 5.4.2.12 | 47770__SBML_DOT SBML_DOT__peg_._200 or 47770__SBML_DOT SBML_DOT__peg_._368 | -
rxn00543_c: Ethanol:NAD+ oxidoreductase | NAD + Ethanol <=> NADH + H+ + Acetaldehyde | cytosol | 1.1.1.1, 1.1.1.71 | (47770__SBML_DOT SBML_DOT__peg_._225 or 47770__SBML_DOT SBML_DOT__peg_._471 or 47770__SBML_DOT SBML_DOT__peg_._472 or 47770__SBML_DOT SBML_DOT__peg_._805) or (47770__SBML_DOT SBML_DOT__peg_._225 or 47770__SBML_DOT SBML_DOT__peg_._471 or 47770__SBML_DOT SBML_DOT__peg_._472 or 47770__SBML_DOT SBML_DOT__peg_._805) | -
rxn00704_c: alpha-D-Glucose 1-phosphate 1,6-phosphomutase | Glucose-1-phosphate <=> D-glucose-6-phosphate | cytosol | 5.4.2.2, 5.4.2.5 | 47770__SBML_DOT SBML_DOT__peg_._1526 | -
rxn01171_c: D-glucose 1-epimerase | D-Glucose <=> beta-D-Glucose | cytosol | 5.1.3.3 | 47770__SBML_DOT SBML_DOT__peg_._1555 | -